Cardiolipin Biosynthesis CL(i-13:0/19:0/22:0/i-22:0) (SMP0245583, PW247339)

Organism: Homo sapiens
Category: Metabolite Pathway / Metabolic

Reactions among these elements
1. Dihydroxyacetone phosphate + NADH => Glycerol 3-phosphate + NAD; enzyme: Glycerol-3-phosphate dehydrogenase [NAD(+)], cytoplasmic (GPD1)
2. Isotridecanoyl-CoA + Glycerol 3-phosphate => Coenzyme A + LysoPA(i-13:0/0:0); enzyme: Glycerol-3-phosphate acyltransferase (GPAM)

Proteins
Glycerol-3-phosphate dehydrogenase [NAD(+)], cytoplasmic (GPD1, P21695); 1-Acyl-sn-glycerol-3-phosphate acyltransferase epsilon (AGPAT5, Q9NUQ2); Phosphatidate cytidylyltransferase 2 (CDS2, O95674); CDP-diacylglycerol--glycerol-3-phosphate 3-phosphatidyltransferase, mitochondrial (PGS1, Q32NB8); Phosphatidylglycerophosphatase and protein-tyrosine phosphatase 1 (PTPMT1, Q8WUK0); Cardiolipin synthase (CRLS1, Q9UJA2); Glycerol-3-phosphate acyltransferase

Genes in the diagram
GPAM

Metabolites
Coenzyme A; Cytidine monophosphate; Cytidine triphosphate; Dihydroxyacetone phosphate; Glycerol 3-phosphate; Hydrogen Ion; Isotridecanoyl-CoA; LysoPA(i-13:0/0:0); NAD; NADH; Nonadecanoyl-CoA; PG(16:0/16:0); Phosphate; Pyrophosphate; Water

Description
Cardiolipin (CL) is an important component of the inner mitochondrial membrane where it constitutes about 20% of the total lipid composition. It is essential for the optimal function of numerous enzymes that are involved in mitochondrial energy metabolism (Wikipedia). Cardiolipin biosynthesis occurs mainly in the mitochondria, but there also exists an alternative synthesis route for CDP-diacylglycerol that takes place in the endoplasmic reticulum. This second route may supplement this pathway. All membrane-localized enzymes are coloured dark green in the image. First, dihydroxyacetone phosphate (or glycerone phosphate) from glycolysis is used by the cytosolic enzyme glycerol-3-phosphate dehydrogenase [NAD(+)] to synthesize sn-glycerol 3-phosphate. Second, the mitochondrial outer membrane enzyme glycerol-3-phosphate acyltransferase esterifies an acyl-group to the sn-1 position of sn-glycerol 3-phosphate to form 1-acyl-sn-glycerol 3-phosphate (lysophosphatidic acid or LPA). Third, the enzyme 1-acyl-sn-glycerol-3-phosphate acyltransferase converts LPA into phosphatidic acid (PA or 1,2-diacyl-sn-glycerol 3-phosphate) by esterifying an acyl-group to the sn-2 position of the glycerol backbone. PA is then transferred to the inner mitochondrial membrane to continue cardiolipin synthesis. Fourth, magnesium-dependent phosphatidate cytidylyltransferase catalyzes the conversion of PA into CDP-diacylglycerol. Fifth, CDP-diacylglycerol--glycerol-3-phosphate 3-phosphatidyltransferase synthesizes phosphatidylglycerophosphate (PGP). Sixth, phosphatidylglycerophosphatase and protein-tyrosine phosphatase dephosphorylates PGP to form phosphatidylglycerol (PG). Last, cardiolipin synthase catalyzes the synthesis of cardiolipin by transferring a phosphatidyl group from a second CDP-diacylglycerol to PG. It requires a divalent metal cation cofactor.

References
PMID 16678169, PMID 21173190, PMID 22409430, PMID 18238778, PMID 24549054, PMID 7772607, PMID 14702039, PMID 17974005